Organism: Saccharomyces cerevisiae
Category: Metabolic

Description
The biosynthesis of cardiolipin (CL) begins in the endoplasmic reticulum. Glycerone phosphate interacts with an NADPH resulting in the release of NADP and glycerol 3-phosphate. Glycerol 3-phosphate reacts with glycerol-3-phosphate O-acyltransferase resulting in the release of 1-acyl-sn-glycerol 3-phosphate (lysophosphatidic acid or LysoPA). The resulting compound reacts with an acyl-CoA via lysophosphatidate acyltransferase, resulting in the release of a phosphatidic acid (PA or 1,2-diacyl-sn-glycerol 3-phosphate). Phosphatidic acid is transported to the mitochondrial outer membrane. Once in, it gets transported into the mitochondrial inner membrane. The phosphatidic acid reacts with cytidine triphosphate through a phosphatidate cytidyltransferase resulting in the release of a CDP-diacylglycerol (CDP-DG). The resulting compound reacts with a glycerol 3-phosphate through a CDP-diacylglycerol-glycerol-3-phosphate 3-phosphatidyltransferase resulting in the release of cytidine monophosphate and phosphatidylglycerophosphate (PGP). PGP reacts with phosphatidylglycerophosphatase GEP4 resulting in the release of phosphatidylglycerol (PG). PG reacts with a CDP-DG through a cardiolipin synthase resulting in the release of CL and cytidine monophosphate. Cardiolipin remodelling begins with the removal of an acyl chain to form 1-monolysocardiolipin (1-MLCL) via the lipase Cld1p. This is followed by the enzyme Taz1p transferring an acyl chain from a phospholipid (e.g. phosphatidylcholine) to reform cardiolipin.

Proteins
Glycerol-3-phosphate O-acyltransferase 2 (GPT2, P36148); Glycerol-3-phosphate O-acyltransferase 1 (SCT1, P32784); acyl-CoA:lyso-phospholipid acyltransferase (ALE1, Q08548); Probable 1-acyl-sn-glycerol-3-phosphate acyltransferase (SLC1, P33333); Lipase 4 (TGL4, P36165); Lysophosphatidic acid:oleoyl-CoA acyltransferase 1 (LOA1, Q06508); Lipase 5 (TGL5, Q12043); CDP-diacylglycerol--glycerol-3-phosphate 3-phosphatidyltransferase (PGS1, P25578); Phosphatidate cytidylyltransferase, mitochondrial (TAM41, P53230); Phosphatidylglycerophosphatase GEP4, mitochondrial (GEP4, P38812); Protein UPS1, mitochondrial (UPS1, Q05776); Mitochondrial distribution and morphology protein 34 (MDM34, P53083); Phosphatidate cytidylyltransferase (CDS1, P38221); Mitochondrial distribution and morphology protein 35 (MDM35, O60200); Maintenance of mitochondrial morphology protein 1 (MMM1, P41800); Mitochondrial distribution and morphology protein 10 (MDM10, P18409); Mitochondrial distribution and morphology protein 12 (MDM12, Q92328); Cardiolipin synthase (CMP-forming) (CRD1, Q07560); lipase Cldp1 (CENPK1137D_3078, N1P9W4); transacylase Taz1p (CENPK1137D_1833, N1NWI7)

Metabolites
(2E)-Hexadecenoyl-CoA; 1-MLCL(0:0/16:0/16:0/16:0); 1-palmitoylglycerol 3-phosphate; 2-MLCL(16:0/16:0/16:0/0:0); CDP-DG(15:0/15:1(9Z)); CDP-DG(16:0/16:0); CL(15:0/15:1(9Z)/18:0/22:1(11Z)); Coenzyme A; Cytidine monophosphate; Cytidine triphosphate; Glycerol 3-phosphate; Glycerone phosphate; Hydrogen Ion; NADP; NADPH; PA(15:0/15:1(9Z)); PG(15:0/15:1(9Z)); PGP(15:0/15:1(9Z)); Palmityl-CoA; Phosphate; Pyrophosphate; Water

Reactions and transport
1. Hydrogen Ion + Glycerone phosphate + NADPH => NADP + Glycerol 3-phosphate
2. (2E)-Hexadecenoyl-CoA + Glycerol 3-phosphate => Coenzyme A + 1-palmitoylglycerol 3-phosphate; catalyst: Glycerol-3-phosphate O-acyltransferase (GPT2, SCT1)
3. Palmityl-CoA + 1-palmitoylglycerol 3-phosphate => Coenzyme A + PA(15:0/15:1(9Z)); catalyst: oleoyl-CoA: lysophosphatidate acyltransferase (LOA1, ALE1, TGL4, SLC1, TGL5)
4. Transport: PA(15:0/15:1(9Z)) [Mitochondrial Outer Membrane] => PA(15:0/15:1(9Z)) [Inner Membrane]; transporter: Ups1/Mdm35p heterodimer (UPS1, MDM35)
5. Transport: PA(15:0/15:1(9Z)) [Endoplasmic Reticulum] => PA(15:0/15:1(9Z)) [Mitochondrial Outer Membrane]; transporter: ERMES COMPLEX (MMM1, MDM12, MDM10, MDM34)
6. PA(15:0/15:1(9Z)) + Cytidine triphosphate + Hydrogen Ion => CDP-DG(15:0/15:1(9Z)) + Pyrophosphate; catalyst: Phosphatidate cytidylyltransferase (CDS1, TAM41); EC 2.7.7.41
7. CDP-DG(15:0/15:1(9Z)) + Glycerol 3-phosphate => PGP(15:0/15:1(9Z)) + Cytidine monophosphate + Hydrogen Ion; catalyst: CDP-diacylglycerol--glycerol-3-phosphate 3-phosphatidyltransferase (PGS1); EC 2.7.8.5
8. PGP(15:0/15:1(9Z)) + Water => PG(15:0/15:1(9Z)) + Phosphate; catalyst: Phosphatidylglycerophosphatase GEP4, mitochondrial (GEP4); EC 3.1.3.27
9. PG(15:0/15:1(9Z)) + CDP-DG(16:0/16:0) => Cytidine monophosphate + CL(15:0/15:1(9Z)/18:0/22:1(11Z)) + Hydrogen Ion; catalyst: Cardiolipin synthase (CMP-forming) (CRD1); EC 2.7.8.41
10. CL(15:0/15:1(9Z)/18:0/22:1(11Z)) => CL(15:0/15:1(9Z)/18:0/22:1(11Z)) (the change is not specified)
11. CL(15:0/15:1(9Z)/18:0/22:1(11Z)) => 1-MLCL(0:0/16:0/16:0/16:0); catalyst: lipase Cldp1 (CENPK1137D_3078)
12. 1-MLCL(0:0/16:0/16:0/16:0) => 2-MLCL(16:0/16:0/16:0/0:0)
13. 2-MLCL(16:0/16:0/16:0/0:0) => 2-MLCL(16:0/16:0/16:0/0:0) (the change is not specified)
14. 2-MLCL(16:0/16:0/16:0/0:0) => CL(15:0/15:1(9Z)/18:0/22:1(11Z)); catalyst: transacylase Taz1p (CENPK1137D_1833)

Pathway: Cardiolipin Biosynthesis CL(15:0/15:1(9Z)/18:0/22:1(11Z)) (SMP0010836, PW011694)